AGORA2 Clostridioides difficile 6503: Ubiquinone and other terpenoid-quinone biosynthesis
Organism: Clostridioides difficile 6503
17 reactions.

- 2-Octaprenyl-3-methyl-6-methoxy-1,4-benzoquinone + NADPH + O2 → H2O + NADP+ + 2-Octaprenyl-3-methyl-5-hydroxy-6-methoxy-1,4-benzoquinone in the cytosol. oxidoreductase (EC 1.14.13.-), no gene assigned. MetaNetX MNXR60025.
- S-Adenosyl-L-methionine + 2-Octaprenyl-3-methyl-5-hydroxy-6-methoxy-1,4-benzoquinone ⇌ S-Adenosyl-L-homocysteine + Ubiquinone-8 in the cytosol. 3-demethylubiquinone-9 3-o-methyltransferase (EC 2.1.1.64), no gene assigned. MetaNetX MNXR85363.
- S-Adenosyl-L-homocysteine + H+ + Menaquinone 7 → 2-Demethylmenaquinone 7 + S-Adenosyl-L-methionine in the cytosol. S-adenosylmethione:2-demthylmenaquinone methyltransferase (menaquinone 7), reversed (EC 2.1.1.163), no gene assigned. MetaNetX MNXR81103.
- 2-Demethylmenaquinone 7 + CO2 + NADH + Diphosphate → 1,4-Dihydroxy-2-naphthoate + all-trans-Heptaprenyl diphosphate + NAD+ in the cytosol. 1,4-dihydroxy-2-naphthoate polyprenyltransferase (EC 2.5.1.74), no gene assigned. MetaNetX MNXR79883.
- 1,4-Dihydroxy-2-naphthoate + H+ + all-trans-Octaprenyl diphosphate → 2-Demethylmenaquinol 8 + CO2 + Diphosphate in the cytosol. 1,4-dihydroxy-2-naphthoate octaprenyltransferase (EC 2.5.1.74), no gene assigned. MetaNetX MNXR55224.
- 2-Demethylmenaquinone 8 + S-Adenosyl-L-methionine → S-Adenosyl-L-homocysteine + H+ + Menaquinone 8 in the cytosol. S-adenosylmethione:2-demthylmenaquinone methyltransferase (menaquinone 8), no gene assigned.
- 2-Octaprenyl-6-hydroxyphenol + S-Adenosyl-L-methionine → 2-Octaprenyl-6-methoxyphenol + S-Adenosyl-L-homocysteine + H+ in the cytosol. 2-octaprenyl-6-hydroxyphenol methylase (EC 2.1.1.222, 2.1.1.64), no gene assigned. MetaNetX MNXR3953.
- 2-Octaprenyl-6-methoxyphenol + O2 → 2-Octaprenyl-6-methoxy-1,4-benzoquinone + H2O in the cytosol. 2-octaprenyl-6-methoxyphenol hydroxylase (EC 1.14.13.-), no gene assigned. MetaNetX MNXR80794.
- chorismate → 4-hydroxybenzoate + Pyruvate in the cytosol. Chorismate pyruvate lyase (EC 4.1.3.40), no gene assigned. MetaNetX MNXR1161.
- 4-hydroxybenzoate + all-trans-Octaprenyl diphosphate → 3-Octaprenyl-4-hydroxybenzoate + Diphosphate in the cytosol. Hydroxybenzoate octaprenyltransferase (EC 2.5.1.39), no gene assigned. MetaNetX MNXR55621.
- 3-Octaprenyl-4-hydroxybenzoate + H+ → 2-Octaprenylphenol + CO2 in the cytosol. Octaprenyl-hydroxybenzoate decarboxylase (EC 4.1.1.-), no gene assigned. MetaNetX MNXR3978.
- 2-Octaprenylphenol + 0.5 O2 → 2-Octaprenyl-6-hydroxyphenol in the cytosol. 2-Octaprenylphenol hydroxylase, no gene assigned. MetaNetX MNXR3980.
- chorismate → Isochorismate in the cytosol. Isochorismate Synthase, no gene assigned.
- Isochorismate + Succinic semialdehyde → 2-Succinyl-6-hydroxy-2,4-cyclohexadiene-1-carboxylate + Pyruvate in the cytosol. 2-succinyl-6-hydroxy-2,4-cyclohexadiene-1-carboxylate synthase (EC 4.2.99.20), no gene assigned. MetaNetX MNXR4834.
- 2-Succinyl-6-hydroxy-2,4-cyclohexadiene-1-carboxylate → H2O + o-Succinylbenzoate in the cytosol. O-succinylbenzoate-CoA synthase (EC 4.2.1.-), no gene assigned. MetaNetX MNXR4945.
- ATP + CoA + o-Succinylbenzoate → AMP + Diphosphate + O-Succinylbenzoyl-CoA in the cytosol. o-succinylbenzoate-CoA ligase (EC 6.2.1.26), no gene assigned. MetaNetX MNXR4944.
- O-Succinylbenzoyl-CoA → CoA + 1,4-Dihydroxy-2-naphthoate in the cytosol. naphthoate synthase (EC 4.1.3.36), no gene assigned. MetaNetX MNXR3857.